One subsystem of Bacteroides_caccae (ChildrenGutMicrobialGEMs), a genome-scale metabolic model of Bacteroides caccae: 6 reactions.

reaction | equation | compartment | EC | gene rule | PMID
Glycerone-phosphate phospho-lyase | Glycerone-phosphate -> H+ + Phosphate + 2-Oxopropanal | cytosol | 4.2.3.3 | - | -
(S)-2-Methyl-3-oxopropanoyl-CoA carboxy-lyase | H+ + D-methylmalonyl-CoA -> CO2 + Propionyl-CoA | cytosol | 4.1.1.41 | - | -
acetyl-CoA:phosphate acetyltransferase | H+ + Phosphate + Propionyl-CoA <-> CoA + Propionyl phosphate | cytosol | 2.3.1.- | - | -
ATP:acetate phosphotransferase | H+ + ATP + Propionate <-> ADP + Propionyl phosphate | cytosol | 2.7.2.1 | - | -
Acetyl-CoA:formate C-acetyltransferase | CoA + 2-Oxobutyrate <-> Formate + Propionyl-CoA | cytosol | 2.3.1.- | - | -
Propane-1,2-diol:NAD+ oxidoreductase | NAD + 1,2-Propanediol <-> H+ + NADH + L-Lactaldehyde | cytosol | 1.1.1.77 | - | -

Subsystem: Propanoate metabolism